One subsystem of GCA_001314995.1 (dienerlab/2026_strain_course), a genome-scale metabolic model of an organism or community that the file does not name: 6 reactions and 6 genes.

reaction | equation | compartment | EC | gene rule | PMID
1-Deoxy-D-xylulose-5-phosphate pyruvate-lyase (carboxylating) | Pyruvate + H+ + Glyceraldehyde3-phosphate -> CO2 + 1-deoxy-D-xylulose5-phosphate | cytosol | 2.2.1.7 | CP012938_1_1412 or CP012938_1_4273 | -
thiazole synthase | 1-deoxy-D-xylulose5-phosphate + C-terminal Gly-NH-CH(2)-C(O)SH residue + Iminoglycine -> 2 H2O + C-terminal Gly-Gly residue + (2R,5Z)-4-methyl-5-[2-(phosphonatooxy)ethylidene]-2,5-dihydro-1,3-thiazole-2-carboxylate | cytosol | 2.8.1.10 | CP012938_1_966 | -
ATP:[ThiS] adenylyltransferase | ATP + C-terminal Gly-Gly residue -> PPi + Adenylated-ThiS-Proteins | cytosol | 2.7.7.73 | CP012938_1_969 | -
RXN-9788 | 2 Reducedferredoxin + a ThiI persulfide + Adenylated-ThiS-Proteins -> AMP + 2 Oxidizedferredoxin + a [ThiI sulfur-carrier protein]-L-cysteine + C-terminal Gly-NH-CH(2)-C(O)SH residue | cytosol | 2.8.1.7 | CP012938_1_3484 | -
RXN-9787 | L-Cysteine + a [ThiI sulfur-carrier protein]-L-cysteine -> L-Alanine + a ThiI persulfide | cytosol | 2.8.1.7 | CP012938_1_3484 | -
2-iminoacetate synthase | NADPH + S-Adenosyl-L-methionine + L-Tyrosine -> H+ + NADP + L-Methionine + 5'-Deoxyadenosine + Iminoglycine + p-Cresol | cytosol | 4.1.99.19 | CP012938_1_968 | -

Genes: CP012938_1_1412, CP012938_1_4273, CP012938_1_3484, CP012938_1_969, CP012938_1_966, CP012938_1_968

Subsystem: THIAZOLE-SYN-GS1